# Citrate cycle (TCA cycle) - Klebsiella pneumoniae subsp. pneumoniae MGH 78578 (serotype K52)
KEGG pathway kpn00020
Organism: Klebsiella pneumoniae subsp. pneumoniae MGH 78578 (serotype K52) (Prokaryotes > Bacteria > Enterobacteria > Klebsiella)
Projected from a reference pathway through KEGG orthologs, so not all of it need apply to this organism.
Class: Metabolism > Carbohydrate metabolism

Citrate cycle (TCA cycle, Krebs cycle) (module M00009, complete in this genome):
1) Acetyl-CoA + Oxaloacetate <=> Citrate. Citrate + CoA <=> Acetyl-CoA + H2O + Oxaloacetate (R00351, EC 2.3.3.1). Catalysed by citrate synthase: KPN_00489, gltA (KPN_00727).
2) Citrate <=> Isocitrate. Citrate <=> cis-Aconitate + H2O (R01325, EC 4.2.1.3). Catalysed by aconitate hydratase 2 / 2-methylisocitrate dehydratase: acnB (KPN_00124); aconitate hydratase A / 2-methylisocitrate dehydratase: acnA (KPN_01272). Then: Isocitrate <=> cis-Aconitate + H2O (R01900, EC 4.2.1.3). Catalysed by aconitate hydratase 2 / 2-methylisocitrate dehydratase: acnB; aconitate hydratase A / 2-methylisocitrate dehydratase: acnA. Alternatively: Citrate <=> Isocitrate (R01324, EC 4.2.1.3). Catalysed by aconitate hydratase 2 / 2-methylisocitrate dehydratase: acnB; aconitate hydratase A / 2-methylisocitrate dehydratase: acnA.
3) Isocitrate => 2-Oxoglutarate. Isocitrate + NADP+ <=> Oxalosuccinate + NADPH + H+ (R01899, EC 1.1.1.42). Catalysed by isocitrate dehydrogenase: icdA (KPN_01144). Then: Oxalosuccinate <=> 2-Oxoglutarate + CO2 (R00268, EC 1.1.1.42). Catalysed by isocitrate dehydrogenase: icdA. Alternatively: Isocitrate + NADP+ <=> 2-Oxoglutarate + CO2 + NADPH + H+ (R00267, EC 1.1.1.42). Catalysed by isocitrate dehydrogenase: icdA.
4) 2-Oxoglutarate + Enzyme N6-(lipoyl)lysine => [Dihydrolipoyllysine-residue succinyltransferase] S-succinyldihydrolipoyllysine. 2-Oxoglutarate + Thiamin diphosphate <=> 3-Carboxy-1-hydroxypropyl-ThPP + CO2 (R00621, EC 1.2.4.2). Catalysed by 2-oxoglutarate dehydrogenase E1 component: sucA (KPN_00732). Then: 3-Carboxy-1-hydroxypropyl-ThPP + Enzyme N6-(lipoyl)lysine <=> [Dihydrolipoyllysine-residue succinyltransferase] S-succinyldihydrolipoyllysine + Thiamin diphosphate (R03316, EC 1.2.4.2). Catalysed by 2-oxoglutarate dehydrogenase E1 component: sucA. Alternatively: 2-Oxoglutarate + Enzyme N6-(lipoyl)lysine <=> [Dihydrolipoyllysine-residue succinyltransferase] S-succinyldihydrolipoyllysine + CO2 (R01700, EC 1.2.4.2). Catalysed by 2-oxoglutarate dehydrogenase E1 component: sucA.
5) [Dihydrolipoyllysine-residue succinyltransferase] S-succinyldihydrolipoyllysine <=> Succinyl-CoA + Enzyme N6-(dihydrolipoyl)lysine. Succinyl-CoA + Enzyme N6-(dihydrolipoyl)lysine <=> CoA + [Dihydrolipoyllysine-residue succinyltransferase] S-succinyldihydrolipoyllysine (R02570, EC 2.3.1.61). Catalysed by 2-oxoglutarate dehydrogenase E2 component (dihydrolipoamide succinyltransferase): sucB (KPN_00733).
6) Enzyme N6-(dihydrolipoyl)lysine <=> Enzyme N6-(lipoyl)lysine. Enzyme N6-(dihydrolipoyl)lysine + NAD+ <=> Enzyme N6-(lipoyl)lysine + NADH + H+ (R07618, EC 1.8.1.4). Catalysed by dihydrolipoyl dehydrogenase: lpdA (KPN_00120).
7) Succinyl-CoA <=> Succinate. ATP + Succinate + CoA <=> ADP + Orthophosphate + Succinyl-CoA (R00405, EC 6.2.1.5). Catalysed by succinyl-CoA synthetase alpha subunit: sucD (KPN_00735); succinyl-CoA synthetase beta subunit: sucC (KPN_00734).
8) Succinate <=> Fumarate. Quinone + Succinate <=> Hydroquinone + Fumarate (R02164, EC 1.3.5.1). Catalysed by succinate dehydrogenase flavoprotein subunit: sdhA (KPN_00730); succinate dehydrogenase iron-sulfur subunit: sdhB (KPN_00731); succinate dehydrogenase cytochrome b subunit: sdhC (KPN_00728); succinate dehydrogenase membrane anchor subunit: sdhD (KPN_00729); succinate dehydrogenase flavoprotein subunit: frdA (KPN_04553); succinate dehydrogenase iron-sulfur subunit: frdB (KPN_04552); succinate dehydrogenase subunit C: frdC (KPN_04551); succinate dehydrogenase subunit D: frdD (KPN_04550).
9) Fumarate <=> (S)-Malate. (S)-Malate <=> Fumarate + H2O (R01082, EC 4.2.1.2). Catalysed by fumarate hydratase D: ydhZ (KPN_02132); fumarate hydratase, class I: fumA (KPN_01516), fumB (KPN_01546); fumarate hydratase subunit alpha: KPN_00761; fumarate hydratase, class II: fumC (KPN_01517).
10) (S)-Malate => Oxaloacetate. (S)-Malate + NAD+ <=> Oxaloacetate + NADH + H+ (R00342, EC 1.1.1.37). Catalysed by malate dehydrogenase: mdh (KPN_03644). Alternatively: (S)-Malate + Quinone <=> Oxaloacetate + Hydroquinone (R00361, EC 1.1.5.4). Catalysed by malate dehydrogenase (quinone): KPN_01554, mqo (KPN_02629).

Pyruvate oxidation, pyruvate => acetyl-CoA (module M00307, complete in this genome):
1) Pyruvate + Thiamin diphosphate => 2-(alpha-Hydroxyethyl)thiamine diphosphate. Pyruvate + Thiamin diphosphate <=> 2-(alpha-Hydroxyethyl)thiamine diphosphate + CO2 (R00014, EC 1.2.4.1). Catalysed by pyruvate dehydrogenase E1 component: aceE (KPN_00118).
2) 2-(alpha-Hydroxyethyl)thiamine diphosphate + Enzyme N6-(lipoyl)lysine <=> [Dihydrolipoyllysine-residue acetyltransferase] S-acetyldihydrolipoyllysine + Thiamin diphosphate (R03270, EC 1.2.4.1). Catalysed by pyruvate dehydrogenase E1 component: aceE.
3) [Dihydrolipoyllysine-residue acetyltransferase] S-acetyldihydrolipoyllysine <=> Acetyl-CoA + Enzyme N6-(dihydrolipoyl)lysine. Acetyl-CoA + Enzyme N6-(dihydrolipoyl)lysine <=> CoA + [Dihydrolipoyllysine-residue acetyltransferase] S-acetyldihydrolipoyllysine (R02569, EC 2.3.1.12). Catalysed by pyruvate dehydrogenase E2 component (dihydrolipoyllysine-residue acetyltransferase): aceF (KPN_00119).
- Alternative to steps 1-3: Pyruvate => Acetyl-CoA. Pyruvate + CoA + NAD+ <=> Acetyl-CoA + CO2 + NADH + H+ (R00209, EC 1.2.1.104). Catalysed by pyruvate dehydrogenase E1 component: aceE; dihydrolipoyl dehydrogenase: lpdA; pyruvate dehydrogenase E2 component (dihydrolipoyllysine-residue acetyltransferase): aceF. Alternatively: 2 Reduced ferredoxin + Acetyl-CoA + CO2 + 2 H+ <=> 2 Oxidized ferredoxin + Pyruvate + CoA (R01196, EC 1.2.7.1). Catalysed by pyruvate-ferredoxin/flavodoxin oxidoreductase: ydbK (KPN_01446). Alternatively: Pyruvate + CoA + Oxidized flavodoxin <=> Acetyl-CoA + CO2 + Reduced flavodoxin (R10866, EC 1.2.8.1). Catalysed by pyruvate-ferredoxin/flavodoxin oxidoreductase: ydbK.
4) Enzyme N6-(dihydrolipoyl)lysine <=> Enzyme N6-(lipoyl)lysine. Reaction R07618 (lpdA), as in step 6 of module M00009.

Further reactions:
- Oxaloacetate => Phosphoenolpyruvate. ATP + Oxaloacetate <=> ADP + Phosphoenolpyruvate + CO2 (R00341, EC 4.1.1.49). Catalysed by phosphoenolpyruvate carboxykinase (ATP): pckA (KPN_02285), pckA (KPN_03773).

Modules complete in this genome:
- Citrate cycle, first carbon oxidation, oxaloacetate => 2-oxoglutarate (M00010)
- Citrate cycle, second carbon oxidation, 2-oxoglutarate => oxaloacetate (M00011)
- Gluconeogenesis, oxaloacetate => fructose-6P (M00003)
- Citrate cycle (TCA cycle, Krebs cycle) (M00009)
- Pyruvate oxidation, pyruvate => acetyl-CoA (M00307)
